De Novo Triacylglycerol Biosynthesis TG(a-21:0/12:0/a-17:0) (SMP0110376, PW111419)

Organism: Bos taurus
Category: Metabolic
Propagated by homology from PW038813

Description
A triglyceride (TG, triacylglycerol, TAG, or triacylglyceride) is an ester derived from glycerol and three fatty acids. Triglycerides are the main constituents of body fat in humans and other animals, as well as vegetable fat. They are also present in the blood to enable the bidirectional transference of adipose fat and blood glucose from the liver, and are a major component of human skin oils (Wikipedia). De novo biosynthesis of triglycerides is also known as the phosphatidic acid pathway, and it is mainly associated with the liver and adipose tissue. All membrane-localized enzymes are coloured dark green in the image. First, dihydroxyacetone phosphate (or glycerone phosphate) from glycolysis is used by the cytosolic enzyme glycerol-3-phosphate dehydrogenase [NAD(+)] to synthesize sn-glycerol 3-phosphate. Second, the mitochondrial outer membrane enzyme glycerol-3-phosphate acyltransferase esterifies an acyl-group to the sn-1 position of sn-glycerol 3-phosphate to form 1-acyl-sn-glycerol 3-phosphate (lysophosphatidic acid or LPA). The next three steps are localized to the endoplasmic reticulum membrane. The enzyme 1-acyl-sn-glycerol-3-phosphate acyltransferase converts LPA into phosphatidic acid (1,2-diacyl-sn-glycerol 3-phosphate) by esterifying an acyl-group to the sn-2 position of the glycerol backbone. Next, magnesium-dependent phosphatidate phosphatase catalyzes the conversion of phosphatidic acid into diacylglycerol. Last, the enzyme diacylglycerol O-acyltransferase synthesizes triacylglycerol from diacylglycerol and a fatty acyl-CoA.

Steps
1. NADH + Dihydroxyacetone phosphate + Hydrogen Ion => NAD + Glycerol 3-phosphate; catalyst: Glycerol-3-phosphate dehydrogenase [NAD(+)], cytoplasmic (GPD1)
2. Anteisoheneicosanoyl-CoA + Glycerol 3-phosphate => Coenzyme A + LPA(a-21:0/0:0); catalyst: Dihydroxyacetone phosphate acyltransferase (GNPAT)
3. Transport: LPA(a-21:0/0:0) [Mitochondrial Outer Membrane] => LPA(a-21:0/0:0) [Endoplasmic Reticulum Membrane]
4. Lauroyl-CoA + LPA(a-21:0/0:0) => Coenzyme A + PA(a-21:0/12:0); catalyst: 1-acyl-sn-glycerol-3-phosphate acyltransferase alpha (AGPAT1)
5. PA(a-21:0/12:0) + Water => DG(a-21:0/12:0/0:0) + Phosphate; catalyst: Lipin 1 (LPIN1)
6. DG(a-21:0/12:0/0:0) + Anteisoheptadecanoyl-CoA => Coenzyme A + TG(a-21:0/12:0/a-17:0); catalyst: Diacylglycerol O-acyltransferase 1 (DGAT1)

Linked pathways
Glycolysis via Dihydroxyacetone phosphate

Proteins
Glycerol-3-phosphate dehydrogenase [NAD(+)], cytoplasmic (GPD1, Q5EA88); Dihydroxyacetone phosphate acyltransferase (GNPAT, A4IF87); Lipin 1 (LPIN1, E1BPE8); Diacylglycerol O-acyltransferase 1 (DGAT1, Q8MK44); 1-acyl-sn-glycerol-3-phosphate acyltransferase alpha (AGPAT1, Q95JH2)

Metabolites
Anteisoheneicosanoyl-CoA; Anteisoheptadecanoyl-CoA; Coenzyme A; DG(a-21:0/12:0/0:0); Dihydroxyacetone phosphate; Glycerol 3-phosphate; Hydrogen Ion; LPA(a-21:0/0:0); Lauroyl-CoA; NAD; NADH; PA(a-21:0/12:0); Phosphate; TG(a-21:0/12:0/a-17:0); Water

References
PMID 8944226